A KEGG organism pathway
Organism: Streptococcus pneumoniae G54 (serotype 19F) (Prokaryotes > Bacteria > Bacilli > Streptococcus)
Genes are placed on KEGG's reference pathway by orthology. The organism may not use every step.

## Reactions
  L-Glutamate <=> Ammonia + 2-Oxoglutarate. L-Glutamate + NADP+ + H2O <=> 2-Oxoglutarate + Ammonia + NADPH + H+ (R00248, EC 1.4.1.4). Catalysed by glutamate dehydrogenase (NADP+): gdhA (SPG_1197).
  L-Glutamate => L-Glutamine. ATP + L-Glutamate + Ammonia <=> ADP + Orthophosphate + L-Glutamine (R00253, EC 6.3.1.2). Catalysed by glutamine synthetase: glnA (SPG_0458).
  L-Glutamine => Ammonia + L-Glutamate. L-Glutamine + H2O <=> L-Glutamate + Ammonia (R00256, EC 6.3.5.5). Catalysed by carbamoyl-phosphate synthase large subunit: carB (SPG_1169); carbamoyl-phosphate synthase small subunit: carA (SPG_1170).
  L-Glutamine => Carbamoyl phosphate. 2 ATP + L-Glutamine + HCO3- + H2O <=> 2 ADP + Orthophosphate + L-Glutamate + Carbamoyl phosphate (R00575, EC 6.3.5.5). Catalysed by carbamoyl-phosphate synthase large subunit: carB; carbamoyl-phosphate synthase small subunit: carA.
  L-Glutamine => D-Glucosamine 6-phosphate. L-Glutamine + D-Fructose 6-phosphate <=> L-Glutamate + D-Glucosamine 6-phosphate (R00768, EC 2.6.1.16). Catalysed by glutamine---fructose-6-phosphate transaminase (isomerizing): glmS (SPG_0251).
  L-Glutamine => 5-Phosphoribosylamine. 5-Phosphoribosylamine + Diphosphate + L-Glutamate <=> L-Glutamine + 5-Phospho-alpha-D-ribose 1-diphosphate + H2O (R01072, EC 2.4.2.14). Catalysed by amidophosphoribosyltransferase: purF (SPG_0052).
  L-Alanine <=> Pyruvate. L-Alanine + 2-Oxoglutarate <=> Pyruvate + L-Glutamate (R00258, EC 2.6.1.2). Catalysed by alanine-synthesizing transaminase: SPG_1896.
  L-Aspartate => L-Asparagine. ATP + L-Aspartate + Ammonia <=> AMP + Diphosphate + L-Asparagine (R00483, EC 6.3.1.1). Catalysed by aspartate--ammonia ligase: asnA (SPG_1872).
  L-Asparagine => L-Aspartate. L-Asparagine + H2O <=> L-Aspartate + Ammonia (R00485, EC 3.5.1.1). Catalysed by L-asparaginase: SPG_1900.
  L-Asparagine => 2-Oxosuccinamate. L-Asparagine + 2-Oxo acid <=> 2-Oxosuccinamate + L-Amino acid (R01346, EC 2.6.1.14). Catalysed by asparagine---oxo-acid transaminase: aspC (SPG_1470).
  L-Aspartate => N6-(1,2-Dicarboxyethyl)-AMP. GTP + IMP + L-Aspartate <=> GDP + Orthophosphate + N6-(1,2-Dicarboxyethyl)-AMP (R01135, EC 6.3.4.4). Catalysed by adenylosuccinate synthase: purA (SPG_0025).
  N6-(1,2-Dicarboxyethyl)-AMP => Fumarate. N6-(1,2-Dicarboxyethyl)-AMP <=> Fumarate + AMP (R01083, EC 4.3.2.2). Catalysed by adenylosuccinate lyase: purB (SPG_0061).
  L-Aspartate => N-Carbamoyl-L-aspartate. Carbamoyl phosphate + L-Aspartate <=> Orthophosphate + N-Carbamoyl-L-aspartate (R01397, EC 2.1.3.2). Catalysed by aspartate carbamoyltransferase catalytic subunit: pyrB (SPG_1171).

The pathway described above: Alanine, aspartate and glutamate metabolism - Streptococcus pneumoniae G54 (serotype 19F)
KEGG pathway spx00250
Class: Metabolism > Amino acid metabolism
